A KEGG organism pathway
Organism: Marinobacter sp. RI1 (Prokaryotes > Bacteria > other Gammaproteobacteria > Marinobacter)
The steps and any description are KEGG's general ones. This genome's genes are matched to them by orthology.
Only part of this genome's gene assignments is listed here.

Reactions:
* 3-Hydroxyanthranilate => Cinnavalininate. 2 3-Hydroxyanthranilate + 4 Oxygen <=> Cinnavalininate + 2 Superoxide + 2 Hydrogen peroxide + 2 H+ (R02670, EC 1.11.1.21). Catalysed by catalase-peroxidase: katG (MspRI1_20210).
* (Indol-3-yl)acetamide => Indole-3-acetate. (Indol-3-yl)acetamide + H2O <=> Indole-3-acetate + Ammonia (R03096, EC 3.5.1.4). Catalysed by amidase: MspRI1_05370.
* 2-Oxoadipate => Glutaryl-CoA. 2-Oxoadipate + CoA + NAD+ <=> Glutaryl-CoA + CO2 + NADH + H+ (R01933, EC 1.2.1.-). Catalysed by dihydrolipoyl dehydrogenase: MspRI1_09250, lpdA (MspRI1_21160); 2-oxoglutarate dehydrogenase E2 component (dihydrolipoamide succinyltransferase): odhB (MspRI1_21150).
* Crotonoyl-CoA => (S)-3-Hydroxybutanoyl-CoA. (S)-3-Hydroxybutanoyl-CoA <=> Crotonoyl-CoA + H2O (R03026, EC 4.2.1.17). Catalysed by 3-hydroxyacyl-CoA dehydrogenase / enoyl-CoA hydratase / 3-hydroxybutyryl-CoA epimerase / enoyl-CoA isomerase: fadB (MspRI1_21030).
* (S)-3-Hydroxybutanoyl-CoA => Acetoacetyl-CoA. (S)-3-Hydroxybutanoyl-CoA + NAD+ <=> Acetoacetyl-CoA + NADH + H+ (R01975, EC 1.1.1.35). Catalysed by 3-hydroxyacyl-CoA dehydrogenase / enoyl-CoA hydratase / 3-hydroxybutyryl-CoA epimerase / enoyl-CoA isomerase: fadB.

This pathway is Tryptophan metabolism - Marinobacter sp. RI1.
KEGG pathway mrx00380
Class: Metabolism > Amino acid metabolism
